Cardiolipin Biosynthesis CL(18:1(9Z)/20:5(5Z,8Z,11Z,14Z,17Z)/18:4(6Z,9Z,12Z,15Z)/22:5(4Z,7Z,10Z,13Z,16Z)) (PW217503)

Organism: Homo sapiens
Category: Metabolic

Description:
Cardiolipin (CL) is an important component of the inner mitochondrial membrane where it constitutes about 20% of the total lipid composition. It is essential for the optimal function of numerous enzymes that are involved in mitochondrial energy metabolism (Wikipedia). Cardiolipin biosynthesis occurs mainly in the mitochondria, but there also exists an alternative synthesis route for CDP-diacylglycerol that takes place in the endoplasmic reticulum. This second route may supplement this pathway. All membrane-localized enzymes are coloured dark green in the image. First, dihydroxyacetone phosphate (or glycerone phosphate) from glycolysis is used by the cytosolic enzyme glycerol-3-phosphate dehydrogenase [NAD(+)] to synthesize sn-glycerol 3-phosphate. Second, the mitochondrial outer membrane enzyme glycerol-3-phosphate acyltransferase esterifies an acyl-group to the sn-1 position of sn-glycerol 3-phosphate to form 1-acyl-sn-glycerol 3-phosphate (lysophosphatidic acid or LPA). Third, the enzyme 1-acyl-sn-glycerol-3-phosphate acyltransferase converts LPA into phosphatidic acid (PA or 1,2-diacyl-sn-glycerol 3-phosphate) by esterifying an acyl-group to the sn-2 position of the glycerol backbone. PA is then transferred to the inner mitochondrial membrane to continue cardiolipin synthesis. Fourth, magnesium-dependent phosphatidate cytidylyltransferase catalyzes the conversion of PA into CDP-diacylglycerol. Fifth, CDP-diacylglycerol--glycerol-3-phosphate 3-phosphatidyltransferase synthesizes phosphatidylglycerophosphate (PGP). Sixth, phosphatidylglycerophosphatase and protein-tyrosine phosphatase dephosphorylates PGP to form phosphatidylglycerol (PG). Last, cardiolipin synthase catalyzes the synthesis of cardiolipin by transferring a phosphatidyl group from a second CDP-diacylglycerol to PG. It requires a divalent metal cation cofactor.

Proteins:
Glycerol-3-phosphate dehydrogenase [NAD(+)], cytoplasmic (GPD1, P21695); 1-Acyl-sn-glycerol-3-phosphate acyltransferase epsilon (AGPAT5, Q9NUQ2); Phosphatidate cytidylyltransferase 2 (CDS2, O95674); CDP-diacylglycerol--glycerol-3-phosphate 3-phosphatidyltransferase, mitochondrial (PGS1, Q32NB8); Phosphatidylglycerophosphatase and protein-tyrosine phosphatase 1 (PTPMT1, Q8WUK0); Cardiolipin synthase (CRLS1, Q9UJA2); Glycerol-3-phosphate acyltransferase

Genes in the diagram:
GPAM

Metabolites:
CDP-DG(18:1(9Z)/20:5(5Z,8Z,11Z,14Z,17Z)); Coenzyme A; Cytidine monophosphate; Cytidine triphosphate; Dihydroxyacetone phosphate; Eicosapentaenoyl-CoA; Glycerol 3-phosphate; Hydrogen Ion; LysoPA(18:1(9Z)/0:0); NAD; NADH; Oleoyl-CoA; PA(18:1(9Z)/20:5(5Z,8Z,11Z,14Z,17Z)); PG(16:0/16:0); PGP(18:1(9Z)/20:5(5Z,8Z,11Z,14Z,17Z)); Phosphate; Pyrophosphate; Water

Reactions among these elements:
1. Dihydroxyacetone phosphate + NADH => Glycerol 3-phosphate + NAD; catalyst: Glycerol-3-phosphate dehydrogenase [NAD(+)], cytoplasmic (GPD1)
2. CDP-DG(18:1(9Z)/20:5(5Z,8Z,11Z,14Z,17Z)) + Glycerol 3-phosphate => PGP(18:1(9Z)/20:5(5Z,8Z,11Z,14Z,17Z)) + Cytidine monophosphate; catalyst: CDP-diacylglycerol--glycerol-3-phosphate 3-phosphatidyltransferase, mitochondrial
3. Oleoyl-CoA + Glycerol 3-phosphate => Coenzyme A + LysoPA(18:1(9Z)/0:0); catalyst: Glycerol-3-phosphate acyltransferase (GPAM), glycerol-3-phosphate acyltransferase
4. LysoPA(18:1(9Z)/0:0) + Eicosapentaenoyl-CoA => Coenzyme A + PA(18:1(9Z)/20:5(5Z,8Z,11Z,14Z,17Z)); catalyst: 1-Acyl-sn-glycerol-3-phosphate acyltransferase epsilon

References:
PMID 16678169, PMID 21173190, PMID 22409430, PMID 18238778, PMID 16460752